fluoroacetate and fluorothreonine biosynthesis in an organism or community that the file does not name
Subsystem of MGYG000308428.gff (ParkinsonLab/ChickenGIT_modeling), a genome-scale metabolic model of an organism or community that the file does not name. It holds 11 reactions and 2 genes.

- Phosphate + Adenosine <=> Ribose 1-phosphate + Adenine in the cytosol. Adenosine:phosphate alpha-D-ribosyltransferase (EC 2.4.2.1), encoded by MGYG000308428_78_22804_22088.
- Phosphate + Deoxyadenosine <=> Adenine + deoxyribose-1-phosphate in the cytosol. Deoxyadenosine:orthophosphate ribosyltransferase (EC 2.4.2.1), encoded by MGYG000308428_78_22804_22088.
- Phosphate + Deoxyguanosine <=> deoxyribose-1-phosphate + Guanine in the cytosol. Deoxyguanosine:orthophosphate ribosyltransferase (EC 2.4.2.2, 2.4.2.4), encoded by MGYG000308428_25_2308_3618 or MGYG000308428_78_22804_22088.
- Phosphate + Guanosine <=> Ribose 1-phosphate + Guanine in the cytosol. guanosine:phosphate alpha-D-ribosyltransferase (EC 2.4.2.1), encoded by MGYG000308428_78_22804_22088.
- Phosphate + Inosine <=> Ribose 1-phosphate + HYXN in the cytosol. inosine:phosphate alpha-D-ribosyltransferase (EC 2.4.2.1), encoded by MGYG000308428_78_22804_22088.
- Phosphate + Deoxyinosine <=> deoxyribose-1-phosphate + HYXN in the cytosol. Deoxyinosine:orthophosphate ribosyltransferase (EC 2.4.2.2, 2.4.2.4), encoded by MGYG000308428_25_2308_3618 or MGYG000308428_78_22804_22088.
- Phosphate + Deoxyuridine <=> Uracil + deoxyribose-1-phosphate in the cytosol. deoxyuridine:orthophosphate 2-deoxy-D-ribosyltransferase (EC 2.4.2.2, 2.4.2.4), encoded by MGYG000308428_25_2308_3618 or MGYG000308428_78_22804_22088.
- Phosphate + Nebularine <=> Ribose 1-phosphate + Purine in the cytosol. purine-nucleoside:phosphate ribosyltransferase (EC 2.4.2.1), encoded by MGYG000308428_78_22804_22088.
- Phosphate + N-Ribosylnicotinamide => H+ + Ribose 1-phosphate + Nicotinamide in the cytosol. N-Ribosylnicotinamide:orthophosphate ribosyltransferase (EC 2.4.2.1), encoded by MGYG000308428_78_22804_22088.
- Phosphate + Nicotinate D-ribonucleoside => H+ + Ribose 1-phosphate + Niacin in the cytosol. Nicotinate D-ribonucleoside:orthophosphate ribosyltransferase (EC 2.4.2.1), encoded by MGYG000308428_78_22804_22088.
- Phosphate + Xanthosine => Ribose 1-phosphate + XAN in the cytosol. Xanthosine:orthophosphate ribosyltransferase (EC 2.4.2.1), encoded by MGYG000308428_78_22804_22088.